One subsystem of Path2Models BMID000000141460, a genome-scale metabolic model of Methanobacterium sp. (strain SWAN-1): 7 reactions and 11 genes.
The model assigns no subsystems; reactions are grouped by the KEGG pathway of their KEGG reaction, so a group may be only a fragment of its pathway. Arrows are two-way because the pipeline did not curate directions.

- diphosphate(3-) + AMP + phenylacetyl-CoA(4-) <=> CoA + ATP + phenylacetate in the intracellular. Phenylacetate:CoA ligase (EC 6.2.1.-, 6.2.1.30), encoded by MSWAN_RS06105 or MSWAN_RS07955 or MetaCyc_GHW8_1257_MONOMER or MetaCyc_GHW8_1637_MONOMER.
- 2-oxoglutarate + L-phenylalanine <=> keto-phenylpyruvate + L-glutamate in the intracellular. L-Phenylalanine:2-oxoglutarate aminotransferase (EC 2.6.1.1, 2.6.1.24, 2.6.1.42, 2.6.1.5, 2.6.1.57, 2.6.1.58, 2.6.1.60, 2.6.1.7, 2.6.1.9), encoded by hisC or MSWAN_RS07615 or MetaCyc_GHW8_1565_MONOMER or MetaCyc_GHW8_1807_MONOMER or MetaCyc_GHW8_1568_MONOMER.
- H2O + NAD(+) + L-phenylalanine <=> H(+) + NADH(2-) + NH4(+) + keto-phenylpyruvate in the intracellular. L-phenylalanine:NAD+ oxidoreductase (deaminating) (EC 1.4.1.20, 1.4.1.9), encoded by hisC or MSWAN_RS07615.
- H(+) + NADH(2-) + phenylacetaldehyde <=> 2-phenylethanol + NAD(+) in the intracellular. Phenylethylalcohol:NAD+ oxidoreductase (EC 1.1.1.1, 1.1.1.90), encoded by MetaCyc_GHW8_883_MONOMER.
- H2O + dioxygen + L-phenylalanine <=> NH4(+) + keto-phenylpyruvate + hydrogen peroxide in the intracellular. L-Phenylalanine:oxygen oxidoreductase (deaminating) (EC 1.4.3.2), encoded by hisC or MSWAN_RS07615.
- pyruvate + L-phenylalanine <=> keto-phenylpyruvate + L-alanine zwitterion in the intracellular. L-phenylalanine:pyruvate aminotransferase (EC 2.6.1.58), encoded by hisC or MSWAN_RS07615.
- dioxygen + L-phenylalanine <=> CO(2) + 2-phenylacetamide in the intracellular. L-Phenylalanine:oxygen 2-oxidoreductase (decarboxylating) (EC 1.11.1.21, 1.11.1.7), encoded by katG.

Genes: MSWAN_RS06105, MSWAN_RS07955, MetaCyc_GHW8_1257_MONOMER, MetaCyc_GHW8_1637_MONOMER, hisC, MSWAN_RS07615, MetaCyc_GHW8_1565_MONOMER, MetaCyc_GHW8_1807_MONOMER, MetaCyc_GHW8_1568_MONOMER, katG, MetaCyc_GHW8_883_MONOMER

Subsystem: Phenylalanine metabolism